A KEGG organism pathway
Organism: Sphingomonas sp. LK11 (Prokaryotes > Bacteria > Alphaproteobacteria > Sphingomonas)
The steps and any description are KEGG's general ones. This genome's genes are matched to them by orthology.

## Genes
- AV944_13500: peptidylprolyl isomerase [K03767; EC 5.2.1.8]
- AV944_07430: peptidylprolyl isomerase [K03767; EC 5.2.1.8]

The pathway described above: Viral life cycle - HIV-1 - Sphingomonas sp. LK11
KEGG pathway splk03250
Class: Genetic Information Processing > Information processing in viruses
